GCA_000742135.1 (dienerlab/2026_strain_course): pyruvate fermentation to acetoin III
Organism: an organism or community that the file does not name
5 reactions and 8 genes.

reaction | equation | compartment | EC | gene rule | PMID
rxn00011_c0: pyruvate:thiamin diphosphate acetaldehydetransferase (decarboxylating) | H+ + Pyruvate + TPP => CO2 + 2-Hydroxyethyl-ThPP | cytosol | 1.2.4.1 | (KN046818_1_1381 or KN046818_1_4577 or KN046818_1_4752 or KN046818_1_539) and (KN046818_1_540 or KN046818_1_722) and KN046818_1_721 | -
rxn00544_c0: rxn00544 | TPP + Acetaldehyde <=> 2-Hydroxyethyl-ThPP | cytosol | 4.1.1.1 | KN046818_1_3861 | -
rxn00168_c0: pyruvate carboxy-lyase (acetaldehyde-forming) | H+ + Pyruvate => CO2 + Acetaldehyde | cytosol | 4.1.1.1 | KN046818_1_3861 | -
rxn13394_c0: pyruvate decarboxylase (acetoin-forming) | H+ + Pyruvate + Acetaldehyde => CO2 + ACTN | cytosol | - | KN046818_1_1381 or KN046818_1_3861 or KN046818_1_539 | -
rxn13209_c0: 4-Methyl-2-oxopentanoate decarboxylase | H+ + 4MOP => CO2 + 3-Methylbutanal | cytosol | 4.1.1.72 | KN046818_1_3861 | -